beta-Alanine Metabolism (SMP0426663)

Organism: Campylobacter jejuni subsp. doylei 269.97
Category: Metabolite Pathway / Metabolic
Propagated by homology from SMP0000915

Summary:
Beta-Alanine metabolism starts as a product of aspartate metabolism. Aspartate is decarboxylated by aspartate 1-decarboxylase, releasing carbon dioxide and beta-alanine. Beta-Alanine is then metabolized through a pantothenate synthease resulting in pantothenic acid. Pantothenic acid then undergoes phosphorylation through an ATP-driven pantothenate kinase, resulting in D-4-phosphopantothenate. Pantothenate, vitamin B5, is a precursor for synthesis of 4'-phosphopantetheine moiety of coenzyme A and acyl carrier protein. Plants and microorganisms can synthesize pantothenate de novo, but animals must obtain it from diet. Enzymes of beta-alanine metabolism are targets for anti-microbial drugs.